Pyruvate metabolism in Lacticaseibacillus rhamnosus
Subsystem of Lactobacillus rhamnosus strain AMC010 (Tjmoutinho/Lactobacillus), a genome-scale metabolic model of Lacticaseibacillus rhamnosus. It holds 10 reactions and 25 genes.
The model file names no subsystems; reactions are grouped by the subsystem or pathway that their identifiers have in BiGG, VMH, KEGG or MetaCyc, so a group may be only a fragment of its pathway.

- 2 Cytochrome c3+ + D-Lactate <=> Pyruvate + 2 H+ + 2 Cytochrome c2+ in the cytosol. (R)-Lactate:ferricytochrome-c 2-oxidoreductase (EC 1.1.2.4), encoded by 47715_._246_._peg_._1927 or 47715_._246_._peg_._3490 or 47715_._246_._peg_._750.
- O2 + Phosphate + Pyruvate + H+ => CO2 + H2O2 + Acetylphosphate in the cytosol. Pyruvate:oxygen 2-oxidoreductase (phosphorylating) (EC 1.2.3.3), encoded by 47715_._246_._peg_._1772 or 47715_._246_._peg_._1773 or 47715_._246_._peg_._673.
- NAD + D-Lactate <=> NADH + Pyruvate + H+ in the cytosol. (R)-Lactate:NAD+ oxidoreductase (EC 1.1.1.28), encoded by (47715_._246_._peg_._1927 or 47715_._246_._peg_._3490 or 47715_._246_._peg_._750) or (47715_._246_._peg_._1927 or 47715_._246_._peg_._3490 or 47715_._246_._peg_._750).
- 2 Cytochrome c3+ + L-Lactate <=> Pyruvate + 2 H+ + 2 Cytochrome c2+ in the cytosol. (S)-Lactate:ferricytochrome-c 2-oxidoreductase (EC 1.1.2.3), encoded by 47715_._246_._peg_._1582 or 47715_._246_._peg_._1660 or 47715_._246_._peg_._3005 or 47715_._246_._peg_._815.
- ATP + Phosphate + Pyruvate <=> PPi + AMP + Phosphoenolpyruvate + 2 H+ in the cytosol. ATP:pyruvate,phosphate phosphotransferase (EC 2.7.9.1), encoded by 47715_._246_._peg_._1186 or 47715_._246_._peg_._1187.
- Acetyl-CoA + Formate <=> CoA + Pyruvate in the cytosol. Acetyl-CoA:formate C-acetyltransferase (EC 2.3.1.54), encoded by 47715_._246_._peg_._333 or 47715_._246_._peg_._334.
- Oxaloacetate + H+ => CO2 + Pyruvate in the cytosol. oxaloacetate carboxy-lyase (pyruvate-forming) (EC 1.1.1.38, 1.1.1.40, 4.1.1.112), encoded by (47715_._246_._peg_._1961 or 47715_._246_._peg_._1962) or 47715_._246_._peg_._1973 or (47715_._246_._peg_._1971 or 47715_._246_._peg_._1972) or (47715_._246_._peg_._258 or 47715_._246_._peg_._259).
- NAD + L-Malate => NADH + CO2 + Pyruvate in the cytosol. (S)-malate:NAD+ oxidoreductase (decarboxylating) (EC 1.1.1.38, 1.1.1.39), encoded by 47715_._246_._peg_._1371.
- NADP + L-Malate => NADPH + CO2 + Pyruvate in the cytosol. (S)-Malate:NADP+ oxidoreductase(oxaloacetate-decarboxylating) (EC 1.1.1.40), encoded by 47715_._246_._peg_._2699.
- L-Lactate <=> Formate + Acetaldehyde in the cytosol. (S)-lactate acetaldehyde-lyase (formate-forming) (EC 4.1.2.36), encoded by 47715_._246_._peg_._2754 or 47715_._246_._peg_._3177.

Genes: 47715_._246_._peg_._1772, 47715_._246_._peg_._1773, 47715_._246_._peg_._673, 47715_._246_._peg_._1927, 47715_._246_._peg_._3490, 47715_._246_._peg_._750, 47715_._246_._peg_._1961, 47715_._246_._peg_._1962, 47715_._246_._peg_._1973, 47715_._246_._peg_._1971, 47715_._246_._peg_._1972, 47715_._246_._peg_._258, 47715_._246_._peg_._259, 47715_._246_._peg_._1582, 47715_._246_._peg_._1660, 47715_._246_._peg_._3005, 47715_._246_._peg_._815, 47715_._246_._peg_._1186, 47715_._246_._peg_._1187, 47715_._246_._peg_._1371, 47715_._246_._peg_._2699, 47715_._246_._peg_._2754, 47715_._246_._peg_._3177, 47715_._246_._peg_._333, 47715_._246_._peg_._334